A KEGG organism pathway
Organism: Francisella tularensis subsp. tularensis TI0902 (Prokaryotes > Bacteria > other Gammaproteobacteria > Francisella)
The steps and any description are KEGG's general ones. This genome's genes are matched to them by orthology.

[Reactions]
* UDP-N-acetyl-alpha-D-glucosamine => UDP-N-acetyl-3-(1-carboxyvinyl)-D-glucosamine. Phosphoenolpyruvate + UDP-N-acetyl-alpha-D-glucosamine <=> UDP-N-acetyl-3-(1-carboxyvinyl)-D-glucosamine + Orthophosphate (R00660, EC 2.5.1.7). Catalysed by UDP-N-acetylglucosamine 1-carboxyvinyltransferase: murA (FTV_1248).
* UDP-N-acetyl-3-(1-carboxyvinyl)-D-glucosamine => UDP-N-acetylmuramate. UDP-N-acetylmuramate + NAD+ <=> UDP-N-acetyl-3-(1-carboxyvinyl)-D-glucosamine + NADH + H+ (R03191, EC 1.3.1.98). Catalysed by UDP-N-acetylmuramate dehydrogenase: murB (FTV_1247).
* UDP-N-acetylmuramate => UDP-N-acetylmuramoyl-L-alanine. ATP + UDP-N-acetylmuramate + L-Alanine <=> ADP + Orthophosphate + UDP-N-acetylmuramoyl-L-alanine (R03193, EC 6.3.2.8). Catalysed by UDP-N-acetylmuramate--alanine ligase: murC (FTV_0223).
* UDP-N-acetylmuramoyl-L-alanine => UDP-N-acetylmuramoyl-L-alanyl-D-glutamate. ATP + UDP-N-acetylmuramoyl-L-alanine + D-Glutamate <=> ADP + Orthophosphate + UDP-N-acetylmuramoyl-L-alanyl-D-glutamate (R02783, EC 6.3.2.9). Catalysed by UDP-N-acetylmuramoylalanine--D-glutamate ligase: murD (FTV_0418).
* UDP-N-acetylmuramoyl-L-alanyl-gamma-D-glutamyl-L-lysine + D-Alanyl-D-alanine => UDPMurNAc(oyl-L-Ala-D-gamma-Glu-L-Lys-D-Ala-D-Ala). ATP + UDP-N-acetylmuramoyl-L-alanyl-gamma-D-glutamyl-L-lysine + D-Alanyl-D-alanine <=> ADP + Orthophosphate + UDPMurNAc(oyl-L-Ala-D-gamma-Glu-L-Lys-D-Ala-D-Ala) (R04573, EC 6.3.2.10). Catalysed by UDP-N-acetylmuramoyl-tripeptide--D-alanyl-D-alanine ligase: murF (FTV_0392).
* UDPMurNAc(oyl-L-Ala-D-gamma-Glu-L-Lys-D-Ala-D-Ala) + di-trans,poly-cis-Undecaprenyl phosphate => MurAc(oyl-L-Ala-D-gamma-Glu-L-Lys-D-Ala-D-Ala)-diphospho-undecaprenol. UDPMurNAc(oyl-L-Ala-D-gamma-Glu-L-Lys-D-Ala-D-Ala) + di-trans,poly-cis-Undecaprenyl phosphate <=> UMP + MurAc(oyl-L-Ala-D-gamma-Glu-L-Lys-D-Ala-D-Ala)-diphospho-undecaprenol (R05629, EC 2.7.8.13). Catalysed by phospho-N-acetylmuramoyl-pentapeptide-transferase: mraY (FTV_0417).
* MurAc(oyl-L-Ala-D-gamma-Glu-L-Lys-D-Ala-D-Ala)-diphospho-undecaprenol => Undecaprenyl-diphospho-N-acetylmuramoyl-(N-acetylglucosamine)-L-alanyl-gamma-D-glutamyl-L-lysyl-D-alanyl-D-alanine. MurAc(oyl-L-Ala-D-gamma-Glu-L-Lys-D-Ala-D-Ala)-diphospho-undecaprenol + UDP-N-acetyl-alpha-D-glucosamine <=> Undecaprenyl-diphospho-N-acetylmuramoyl-(N-acetylglucosamine)-L-alanyl-gamma-D-glutamyl-L-lysyl-D-alanyl-D-alanine + UDP (R05662, EC 2.4.1.227). Catalysed by UDP-N-acetylglucosamine--N-acetylmuramyl-(pentapeptide) pyrophosphoryl-undecaprenol N-acetylglucosamine transferase: murG (FTV_0767).
* UDP-N-acetylmuramoyl-L-alanyl-D-glutamate => UDP-N-acetylmuramoyl-L-alanyl-gamma-D-glutamyl-meso-2,6-diaminopimelate. ATP + UDP-N-acetylmuramoyl-L-alanyl-D-glutamate + meso-2,6-Diaminoheptanedioate <=> ADP + Orthophosphate + UDP-N-acetylmuramoyl-L-alanyl-gamma-D-glutamyl-meso-2,6-diaminopimelate (R02788, EC 6.3.2.13). Catalysed by UDP-N-acetylmuramoyl-L-alanyl-D-glutamate--2,6-diaminopimelate ligase: murE (FTV_0390).
* UDP-N-acetylmuramoyl-L-alanyl-gamma-D-glutamyl-meso-2,6-diaminopimelate + D-Alanyl-D-alanine => UDP-N-acetylmuramoyl-L-alanyl-D-glutamyl-6-carboxy-L-lysyl-D-alanyl-D-alanine. ATP + UDP-N-acetylmuramoyl-L-alanyl-gamma-D-glutamyl-meso-2,6-diaminopimelate + D-Alanyl-D-alanine <=> ADP + Orthophosphate + UDP-N-acetylmuramoyl-L-alanyl-D-glutamyl-6-carboxy-L-lysyl-D-alanyl-D-alanine (R04617, EC 6.3.2.10). Catalysed by UDP-N-acetylmuramoyl-tripeptide--D-alanyl-D-alanine ligase: murF.
* UDP-N-acetylmuramoyl-L-alanyl-D-glutamyl-6-carboxy-L-lysyl-D-alanyl-D-alanine + di-trans,poly-cis-Undecaprenyl phosphate => Undecaprenyl-diphospho-N-acetylmuramoyl-L-alanyl-D-glutamyl-meso-2,6-diaminopimeloyl-D-alanyl-D-alanine. UDP-N-acetylmuramoyl-L-alanyl-D-glutamyl-6-carboxy-L-lysyl-D-alanyl-D-alanine + di-trans,poly-cis-Undecaprenyl phosphate <=> UMP + Undecaprenyl-diphospho-N-acetylmuramoyl-L-alanyl-D-glutamyl-meso-2,6-diaminopimeloyl-D-alanyl-D-alanine (R05630, EC 2.7.8.13). Catalysed by phospho-N-acetylmuramoyl-pentapeptide-transferase: mraY.
* Undecaprenyl-diphospho-N-acetylmuramoyl-L-alanyl-D-glutamyl-meso-2,6-diaminopimeloyl-D-alanyl-D-alanine => Undecaprenyl-diphospho-N-acetylmuramoyl-(N-acetylglucosamine)-L-alanyl-D-glutamyl-meso-2,6-diaminopimeloyl-D-alanyl-D-alanine. Undecaprenyl-diphospho-N-acetylmuramoyl-L-alanyl-D-glutamyl-meso-2,6-diaminopimeloyl-D-alanyl-D-alanine + UDP-N-acetyl-alpha-D-glucosamine <=> Undecaprenyl-diphospho-N-acetylmuramoyl-(N-acetylglucosamine)-L-alanyl-D-glutamyl-meso-2,6-diaminopimeloyl-D-alanyl-D-alanine + UDP (R05032, EC 2.4.1.227). Catalysed by UDP-N-acetylglucosamine--N-acetylmuramyl-(pentapeptide) pyrophosphoryl-undecaprenol N-acetylglucosamine transferase: murG.
* UDP-N-acetyl-3-(1-carboxyvinyl)-D-glucosamine => UDP-N-acetylmuramate. UDP-N-acetylmuramate + NADP+ <=> UDP-N-acetyl-3-(1-carboxyvinyl)-D-glucosamine + NADPH + H+ (R03192, EC 1.3.1.98). Catalysed by UDP-N-acetylmuramate dehydrogenase: murB.
* D-Alanine <=> D-Alanyl-D-alanine. ATP + 2 D-Alanine <=> ADP + Orthophosphate + D-Alanyl-D-alanine (R01150, EC 6.3.2.4). Catalysed by D-alanine-D-alanine ligase: ddlB (FTV_0174).
* trans,trans-Farnesyl diphosphate => di-trans,poly-cis-Undecaprenyl diphosphate. trans,trans-Farnesyl diphosphate + 8 Isopentenyl diphosphate <=> di-trans,poly-cis-Undecaprenyl diphosphate + 8 Diphosphate (R06447, EC 2.5.1.31). Catalysed by undecaprenyl diphosphate synthase: uppS (FTV_0295).

[Other genes on the map]
* ftsW (FTV_0419): Cell division protein FtsW [K03588; EC 2.4.99.28]
* ftsI (FTV_0655): Cell division protein FtsI (Peptidoglycan synthetase) [K03587; EC 3.4.16.4]
* dacD (FTV_0985): D-alanyl-D-alanine carboxypeptidase [K07258; EC 3.4.16.4]
* dacB1 (FTV_0995): D-alanyl-D-alanine carboxypeptidase [K07259; EC 3.4.16.4, 3.4.21.-]
* vanY (FTV_0512): D-alanyl-D-alanine carboxypeptidase [K07260; EC 3.4.17.14]

This pathway is Peptidoglycan biosynthesis - Francisella tularensis subsp. tularensis TI0902.
KEGG pathway ftt00550
Class: Metabolism > Glycan biosynthesis and metabolism
